Path2Models BMID000000140949: Xylene degradation
Organism: Anaerolinea thermophila (strain DSM 14523 / JCM 11388 / NBRC 100420 / UNI-1)
4 reactions and 2 genes.
The model assigns no subsystems; reactions are grouped by the KEGG pathway of their KEGG reaction, so a group may be only a fragment of its pathway. Arrows are two-way because the pipeline did not curate directions.

1. R05247 (MNXR15981_i), EC 1.13.11.-, 1.14.12.-
   H(+) + NADH(2-) + dioxygen + p-cumate ⇌ cis-5,6-dihydroxy-4-isopropylcyclohexa-1,3-dienecarboxylate + NAD(+)  (intracellular)
   Genes: ANT_17920
   KEGG R05247

2. acetaldehyde:NAD+ oxidoreductase (CoA-acetylating) (MNXR353_i), EC 1.2.1.10
   H(+) + NADH(2-) + acetyl-CoA(4-) ⇌ CoA + acetaldehyde + NAD(+)  (intracellular)
   Genes: MetaCyc_GH0F_211_MONOMER
   KEGG R00228

3. R05297 (MNXR55808_i), EC 4.2.1.132, 4.2.1.80
   2-Hydroxy-cis-hex-2,4-dienoate + H2O ⇌ 4-hydroxy-2-oxohexanoate  (intracellular)
   KEGG R05297, R05864

4. R05298 (MNXR2998_i), EC 4.1.3.-, 4.1.3.39
   pyruvate + propanal ⇌ 4-hydroxy-2-oxohexanoate  (intracellular)
   KEGG R05298